Peroxisome - Burkholderia thailandensis MSMB59
KEGG pathway btv04146
Organism: Burkholderia thailandensis MSMB59 (Prokaryotes > Bacteria > Betaproteobacteria > Burkholderia)
Genes are placed on KEGG's reference pathway by orthology. The organism may not use every step.
Only part of this genome's gene assignments is listed here.
Class: Cellular Processes > Transport and catabolism

Peroxisomes are essential organelles that play a key role in redox signalling and lipid homeostasis. They contribute to many crucial metabolic processes such as fatty acid oxidation, biosynthesis of ether lipids and free radical detoxification. The biogenesis of peroxisomes starts with the early peroxins PEX3, PEX16 and PEX19 and proceeds via several steps. The import of membrane proteins into peroxisomes needs PEX19 for recognition, targeting and insertion via docking at PEX3. Matrix proteins in the cytosol are recognized by peroxisomal targeting signals (PTS) and transported to the docking complex at the peroxisomal membrane. Peroxisomes' deficiencies lead to severe and often fatal inherited peroxisomal disorders (PD). PDs are usually classified in two groups. The first group is disorders of peroxisome biogenesis which include Zellweger syndrome, and the second group is single peroxisomal enzyme deficiencies.

## Genes
icd (BTHA_3162): isocitrate dehydrogenase [K00031; EC 1.1.1.42]
BTHA_119: hydroxymethylglutaryl-CoA lyase [K01640; EC 4.1.3.4]
BTHA_478: alpha-methylacyl-CoA racemase [K01796; EC 5.1.99.4]
BTHA_2404: AMP-binding enzyme family protein [K01897; EC 6.2.1.3]
BTHA_485: catalase [K03781; EC 1.11.1.6]
BTHA_3178: superoxide dismutase, Fe-Mn family [K04564; EC 1.15.1.1]
BTHA_3050: superoxide dismutase, Cu-Zn family [K04565; EC 1.15.1.1]
